One subsystem of AGORA2 Acinetobacter sp ATCC 27244, a genome-scale metabolic model of Acinetobacter sp ATCC 27244, version 2.01: 6 reactions and 5 genes.

1. L-2-Amino-6-oxopimelate conversion to 2,3,4,5-Tetrahydrodipicolinate (spontaneous)
   L-2-Amino-6-oxopimelate -> Water + proton + 2,3,4,5-Tetrahydrodipicolinate  (cytosol)

2. tetrahydrodipicolinate succinylase, EC 2.3.1.117
   Water + Succinyl-CoA + 2,3,4,5-Tetrahydrodipicolinate -> Coenzyme A + N-Succinyl-2-L-amino-6-oxoheptanedioate  (cytosol)
   Genes: HMPREF0023_RS08150

3. succinyl-diaminopimelate desuccinylase, EC 3.5.1.18
   Water + N-Succinyl-LL-2,6-diaminoheptanedioate -> LL-2,6-Diaminoheptanedioate + Succinate  (cytosol)
   Genes: HMPREF0023_RS07410

4. diaminopimelate epimerase, EC 5.1.1.7
   LL-2,6-Diaminoheptanedioate <-> meso-2,6-Diaminoheptanedioate  (cytosol)
   Genes: HMPREF0023_RS07820

5. diaminopimelate decarboxylase, EC 4.1.1.20
   meso-2,6-Diaminoheptanedioate + proton -> Carbon dioxide + L-lysine  (cytosol)
   Genes: HMPREF0023_RS07815

6. Lysine 2,3-aminomutase (EC 5.4.3.2)
   L-lysine <-> (3S)-3,6-Diaminohexanoate  (cytosol)
   Genes: HMPREF0023_RS09740

Genes: HMPREF0023_RS07815, HMPREF0023_RS07820, HMPREF0023_RS09740, HMPREF0023_RS07410, HMPREF0023_RS08150

Subsystem: Lysine metabolism